De Novo Triacylglycerol Biosynthesis TG(16:1(9Z)/22:4(7Z,10Z,13Z,16Z)/22:2(13Z,16Z)) (SMP0021523, PW022398)

Organism: Homo sapiens
Category: Metabolite Pathway / Metabolic

Description
A triglyceride (TG, triacylglycerol, TAG, or triacylglyceride) is an ester derived from glycerol and three fatty acids. Triglycerides are the main constituents of body fat in humans and other animals, as well as vegetable fat. They are also present in the blood to enable the bidirectional transference of adipose fat and blood glucose from the liver, and are a major component of human skin oils. (Wikipedia) De novo biosynthesis of triglycerides is also known as the phosphatidic acid pathway, and it is mainly associated with the liver and adipose tissue. All membrane-localized enzymes are coloured dark green in the image. First, dihydroxyacetone phosphate (or glycerone phosphate) from glycolysis is used by the cytosolic enzyme glycerol-3-phosphate dehydrogenase [NAD(+)] to synthesize sn-glycerol 3-phosphate. Second, the mitochondrial outer membrane enzyme glycerol-3-phosphate acyltransferase esterifies an acyl-group to the sn-1 position of sn-glycerol 3-phosphate to form 1-acyl-sn-glycerol 3-phosphate (lysophosphatidic acid or LPA). The next three steps are localized to the endoplasmic reticulum membrane. The enzyme 1-acyl-sn-glycerol-3-phosphate acyltransferase converts LPA into phosphatidic acid (1,2-diacyl-sn-glycerol 3-phosphate) by esterifying an acyl-group to the sn-2 position of the glycerol backbone. Next, magnesium-dependent phosphatidate phosphatase catalyzes the conversion of phosphatidic acid into diacylglycerol. Last, the enzyme diacylglycerol O-acyltransferase synthesizes triacylglycerol from diacylglycerol and a fatty acyl-CoA.

Reactions
1. NADH + Dihydroxyacetone phosphate + Hydrogen Ion => NAD + Glycerol 3-phosphate; catalysed by Glycerol-3-phosphate dehydrogenase [NAD(+)], cytoplasmic (GPD1)
2. Palmitoleyl-CoA + Glycerol 3-phosphate => Coenzyme A + LPA(16:1(9Z)/0:0); catalysed by Glycerol-3-phosphate acyltransferase 1, mitochondrial (GPAM)
3. LPA(16:1(9Z)/0:0) + Adrenoyl-CoA => Coenzyme A + PA(16:1(9Z)/22:4(7Z,10Z,13Z,16Z)); catalysed by 1-acyl-sn-glycerol-3-phosphate acyltransferase alpha (AGPAT1)
4. PA(16:1(9Z)/22:4(7Z,10Z,13Z,16Z)) + Water => DG(16:1(9Z)/22:4(7Z,10Z,13Z,16Z)/0:0) + Phosphate; catalysed by Phosphatidate phosphatase LPIN1 (LPIN1)
5. DG(16:1(9Z)/22:4(7Z,10Z,13Z,16Z)/0:0) + Docosadienoyl-CoA => Coenzyme A + TG(16:1(9Z)/22:4(7Z,10Z,13Z,16Z)/22:2(13Z,16Z)); catalysed by Diacylglycerol O-acyltransferase 1 (DGAT1)

Linked pathways
Glycolysis via Dihydroxyacetone phosphate

Proteins
Glycerol-3-phosphate acyltransferase 1, mitochondrial (GPAM, Q9HCL2); Glycerol-3-phosphate dehydrogenase [NAD(+)], cytoplasmic (GPD1, P21695); 1-acyl-sn-glycerol-3-phosphate acyltransferase alpha (AGPAT1, Q99943); Diacylglycerol O-acyltransferase 1 (DGAT1, O75907); Phosphatidate phosphatase LPIN1 (LPIN1, Q14693)

Metabolites
Adrenoyl-CoA; Coenzyme A; DG(16:1(9Z)/22:4(7Z,10Z,13Z,16Z)/0:0); Dihydroxyacetone phosphate; Docosadienoyl-CoA; Glycerol 3-phosphate; Hydrogen Ion; LPA(16:1(9Z)/0:0); NAD; NADH; PA(16:1(9Z)/22:4(7Z,10Z,13Z,16Z)); Palmitoleyl-CoA; Phosphate; TG(16:1(9Z)/22:4(7Z,10Z,13Z,16Z)/22:2(13Z,16Z)); Water

References
PMID 18238778, PMID 21873652, PMID 16214399, PMID 8944226, PMID 24549054, PMID 7772607, PMID 14702039, PMID 17974005